Ubiquinone and other terpenoid-quinone biosynthesis - Rhodococcus sp. AH-ZY2
KEGG pathway rhoy00130
Organism: Rhodococcus sp. AH-ZY2 (Prokaryotes > Bacteria > Actinomycetota > Rhodococcus)
Derived from the reference map by orthology, which does not show that the pathway is active here.
Class: Metabolism > Metabolism of cofactors and vitamins

[Menaquinone biosynthesis, chorismate (+ polyprenyl-PP) => menaquinol (module M00116, partly present)]
Step 1: Chorismate <=> Isochorismate (R01717, EC 5.4.4.2). Catalysed by isochorismate synthase: QNA09_02515, QNA09_19810.
Step 2: Isochorismate => 2-Succinyl-5-enolpyruvyl-6-hydroxy-3-cyclohexene-1-carboxylate. Isochorismate + 2-Oxoglutarate <=> 2-Succinyl-5-enolpyruvyl-6-hydroxy-3-cyclohexene-1-carboxylate + CO2 (R08165, EC 2.2.1.9). Catalysed by 2-succinyl-5-enolpyruvyl-6-hydroxy-3-cyclohexene-1-carboxylate synthase: menD (QNA09_16670).
Step 3: 2-Succinyl-5-enolpyruvyl-6-hydroxy-3-cyclohexene-1-carboxylate => (1R,6R)-6-Hydroxy-2-succinylcyclohexa-2,4-diene-1-carboxylate. Reaction R08166. No gene is listed for this step.
Step 4: (1R,6R)-6-Hydroxy-2-succinylcyclohexa-2,4-diene-1-carboxylate => 2-Succinylbenzoate. 2-Succinylbenzoate + H2O <=> (1R,6R)-6-Hydroxy-2-succinylcyclohexa-2,4-diene-1-carboxylate (R04031, EC 4.2.1.113). Catalysed by o-succinylbenzoate synthase: QNA09_16690.
Step 5: 2-Succinylbenzoate => 2-Succinylbenzoyl-CoA. ATP + 2-Succinylbenzoate + CoA <=> AMP + Diphosphate + 2-Succinylbenzoyl-CoA (R04030, EC 6.2.1.26). Catalysed by o-succinylbenzoate---CoA ligase: menE (QNA09_16760).
Step 6: 2-Succinylbenzoyl-CoA <=> 1,4-Dihydroxy-2-naphthoyl-CoA. 2-Succinylbenzoyl-CoA <=> 1,4-Dihydroxy-2-naphthoyl-CoA + H2O (R07263, EC 4.1.3.36). Catalysed by naphthoate synthase: menB (QNA09_02710), QNA09_16700.
Step 7: 1,4-Dihydroxy-2-naphthoyl-CoA => 1,4-Dihydroxy-2-naphthoate. 1,4-Dihydroxy-2-naphthoyl-CoA + H2O <=> 1,4-Dihydroxy-2-naphthoate + CoA (R07262, EC 3.1.2.28). Catalysed by 1,4-dihydroxy-2-naphthoyl-CoA hydrolase: QNA09_11590.
Step 8: 1,4-Dihydroxy-2-naphthoate + all-trans-Polyprenyl diphosphate => Demethylmenaquinol. all-trans-Polyprenyl diphosphate + 1,4-Dihydroxy-2-naphthoate <=> Demethylmenaquinol + Diphosphate + CO2 (R10757, EC 2.5.1.74). Catalysed by 1,4-dihydroxy-2-naphthoate polyprenyltransferase: QNA09_16765.
Step 9: Demethylmenaquinol => Menaquinol. Demethylmenaquinol + S-Adenosyl-L-methionine <=> Menaquinol + S-Adenosyl-L-homocysteine (R09736, EC 2.1.1.163). Catalysed by demethylmenaquinone methyltransferase / 2-methoxy-6-polyprenyl-1,4-benzoquinol methylase: QNA09_16655.

[Further reactions]
* 2-Methoxy-6-all-trans-polyprenyl-1,4-benzoquinol => 5-Methoxy-2-methyl-3-(all-trans-polyprenyl)benzene-1,4-diol. S-Adenosyl-L-methionine + 2-Methoxy-6-all-trans-polyprenyl-1,4-benzoquinol <=> S-Adenosyl-L-homocysteine + 5-Methoxy-2-methyl-3-(all-trans-polyprenyl)benzene-1,4-diol (R09737, EC 2.1.1.201). Catalysed by demethylmenaquinone methyltransferase / 2-methoxy-6-polyprenyl-1,4-benzoquinol methylase: QNA09_16655.
* 2-Polyprenyl-6-hydroxyphenol => 2-Polyprenyl-6-methoxyphenol. 2-Polyprenyl-6-hydroxyphenol + S-Adenosyl-L-methionine <=> 2-Polyprenyl-6-methoxyphenol + S-Adenosyl-L-homocysteine (R08769, EC 2.1.1.222). Catalysed by 2-polyprenyl-6-hydroxyphenyl methylase / 3-demethylubiquinone-9 3-methyltransferase: QNA09_24220.
* 3-Demethylubiquinol => Ubiquinol. S-Adenosyl-L-methionine + 3-Demethylubiquinol <=> S-Adenosyl-L-homocysteine + Ubiquinol (R12657, EC 2.1.1.64). Catalysed by 2-polyprenyl-6-hydroxyphenyl methylase / 3-demethylubiquinone-9 3-methyltransferase: QNA09_24220.
* 3-(4-Hydroxyphenyl)pyruvate => Homogentisate. 3-(4-Hydroxyphenyl)pyruvate + Oxygen <=> Homogentisate + CO2 (R02521, EC 1.13.11.27). Catalysed by 4-hydroxyphenylpyruvate dioxygenase: hppD (QNA09_21170).
* 2-Polyprenyl-6-methoxy-1,4-benzoquinone + S-Adenosyl-L-methionine <=> 2-Polyprenyl-3-methyl-6-methoxy-1,4-benzoquinone + S-Adenosyl-L-homocysteine (R08774). Catalysed by demethylmenaquinone methyltransferase / 2-methoxy-6-polyprenyl-1,4-benzoquinol methylase: QNA09_16655.
